One subsystem of SRR9220259.asm1 (Gibbons-Lab/2021_microbiome_course_data), a genome-scale metabolic model of an organism or community that the file does not name: 3 reactions and 2 genes.
The model file names no subsystems; reactions are grouped by the subsystem or pathway that their identifiers have in BiGG, VMH, KEGG or MetaCyc, so a group may be only a fragment of its pathway.

- H2O + Diphosphate -> 2 Phosphate + H+ in the cytosol. Inorganic diphosphatase, encoded by k141_186_25.
- 47 GDP + Polyphosphate 50 -> 47 GTP + Inorganic triphosphate in the cytosol. Polyphosphate utilization  GDP dependent, encoded by k141_99_44.
- 47 ATP + Inorganic triphosphate <-> 47 ADP + Polyphosphate 50 in the cytosol. Polyphosphate kinase  PolyP synthesis, encoded by k141_99_44.

Subsystem: Inorganic polyphosphates metabolism